Exchange and demand reactions in an organism or community that the file does not name
Subsystem of iCG875_annotated_1 (xueliang20/MPECMM), a genome-scale metabolic model of an organism or community that the file does not name. It holds 233 reactions.

Boundary reactions, cytosol, leaves the system: M_26dap_M_e; M_3amp_e; M_3cmp_e; M_3gmp_e; M_3ump_e; M_4abut_e; ac_e; acald_e; acgam_e; acgam1p_e; acmana_e; acser_e; ade_e; adn_e; akg_e; ala_L_e; alaala_e; ala_B_e; ala_D_e; amp_e; arg_L_e; asn_L_e; asp_L_e; cgly_e; cit_e; cmp_e; cu_e; cyan_e; cys_L_e; cytd_e; dad_2_e; damp_e; dcmp_e; dcyt_e; dgmp_e; dgsn_e; dha_e; dimp_e; din_e; dms_e; dmso_e; dtmp_e; dump_e; duri_e; etha_e; etoh_e; f6p_e; for_e; fru_e; fruur_e; fum_e; g1p_e; g3pe_e; g3pg_e; g3pi_e; g3ps_e; g6p_e; gal1p_e; gam_e; gam6p_e; glcn_e; glcur_e; glcur1p_e; gln_L_e; glu_L_e; gly_e; glyald_e; glyc_e; glyc_R_e; glyc3p_e; gmp_e; gsn_e; gthrd_e; gua_e; h_e; h2_e; h2s_e; his_L_e; hom_L_e; hxan_e; ile_L_e; imp_e; indole_e; inost_e; ins_e; lac_D_e; lac_L_e; leu_L_e; lys_L_e; mal_L_e; malt_e; man_e; man6p_e; met_L_e; mnl_e; n2o_e; nac_e; nmn_e; no_e; no2_e; no3_e; o2s_e; orn_e; orot_e; phe_L_e; pheme_e; pnto_R_e; ppa_e; ppt_e; pro_L_e; progly_e; pydx_e; pyr_e; rib_D_e; sbt_D_e; ser_L_e; skm_e; so3_e; succ_e; sucr_e; tcynt_e; thr_L_e; thymd_e; tma_e; tmao_e; tre_e; trp_L_e; tsul_e; tyr_L_e; uacgam_e; udpg_e; udpgal_e; udpglcur_e; ump_e; ura_e; urea_e; uri_e; val_L_e; xan_e; xmp_e; xtsn_e; xyl_D_e; biomass_c; M_2ddglcn_e; M_2pglyc_e; M_4hphac_e; M_5dglcn_e; M_5mtr_e; acac_e; actn_S_e.

Boundary reactions, cytosol, leaves the system: anhgm_e; arab_D_e; arab_L_e; but_e; butso3_e; bz_e; cellb_e; chol_e; crn_e; dca_e; ddca_e; diact_e; drib_e; enter_e; ethso3_e; glyb_e; glyclt_e; hdcea_e; hxa_e; icit_e; isetac_e; LalaDgluMdap_e; LalaDgluMdapDala_e; lcts_e; madg_e; malthp_e; malthx_e; maltpt_e; malttr_e; maltttr_e; mbdg_e; meoh_e; mso3_e; murein5p5p_e; murein5p5p5p_e; murein5px3p_e; murein5px4p_e; murein5px4px4p_e; ocdca_e; octa_e; pac_e; phenol_e; ptrc_e; raffin_e; rbt_e; s_e; ser_D_e; spmd_e; sulfac_e; taur_e; thm_e; ttdca_e; ttdcea_e; uaagmda_e; udcpdp_e; udcpo5_e; urate_e; vanlt_e; M_4hba_c; M_5drib_c; lipopb_c; sheme_c.

Boundary reactions, cytosol, both ways: ca2_e; co2_e; cobalt2_e; cu2_e; fe2_e; fe3_e; glc_D_e; h2o_e; k_e; mg2_e; mn2_e; na1_e; nh4_e; ni2_e; o2_e; pi_e; so4_e; zn2_e; btn_e; cl_e; M_4hthr_e.